One subsystem of AGORA2 Escherichia coli DEC8A, a genome-scale metabolic model of Escherichia coli DEC8A, version 2.01: 21 reactions and 22 genes.

reaction | equation | compartment | EC | gene rule | PMID
Lysine biosynthesis AAA pathway 2/AcetylCoA to Lysine | N2-Acetyl-L-aminoadipyl-delta-phosphate + NADPH => N2-Acetyl-L-aminoadipate semialdehyde + NADP+ + phosphate | cytosol | - | ECDEC8A_RS07860 or WP_001289165.1 or WP_000799952.1 | -
N2-(D-1-carboxylethyl)-L-lysine:NADP+ oxidoreductase (L-lysine-forming) | H2O + Lysopine + NADP+ <=> H+ + L-lysine + NADPH + Pyruvate | cytosol | - | WP_001295331.1 or ECDEC8A_RS23215 | -
Lysine 2,3-aminomutase (EC 5.4.3.2) | L-lysine <=> (3S)-3,6-Diaminohexanoate | cytosol | 5.4.3.2 | ECDEC8A_RS04045 | -
lysine decarboxylase | H+ + L-lysine => 1,5-Diaminopentane + CO2 | cytosol | 4.1.1.18 | (WP_001344776.1 or WP_000978647.1) or ECDEC8A_RS24625 | -
Cadaverine aminotranferase | 1,5-Diaminopentane + 2-Oxoglutarate => L-glutamate + H2O + H+ + Piperideine | cytosol | - | - | -
5-aminopentanoate:2-oxoglutarate aminotransferase | 5-Aminopentanoate + 2-Oxoglutarate <=> L-glutamate + 5-Oxopentanoate | cytosol | 2.6.1.48 | - | -
succinyldiaminopimelate transaminase | 2-Oxoglutarate + N-Succinyl-LL-2,6-diaminoheptanedioate <=> L-glutamate + N-Succinyl-2-L-amino-6-oxoheptanedioate | cytosol | 2.6.1.17 | 868170.3.3965_8.peg | -
glutarate-semialdehyde:NAD+ oxidoreductase | H2O + NAD+ + 5-Oxopentanoate <=> Glutarate + 2 H+ + NADH | cytosol | 1.2.1.20 | - | -
glutaryl-CoA synthetase | ATP + CoA + Glutarate => ADP + glutaryl-CoA(5-) + phosphate | cytosol | 6.2.1.6 | - | -
Piperideine dehydrogenase | 2 H2O + NAD+ + Piperideine => 5-Aminopentanoate + H+ + NADH | cytosol | 1.5.1 | - | -
Lysine racemase | L-lysine <=> D-lysine | cytosol | - | ECDEC8A_RS13185 or ECDEC8A_RS05670 | -
D-2,6-Diaminohexanoic acid 5,6-aminomutase | D-lysine <=> 2,5-Diaminohexanoate | cytosol | - | WP_000045291.1 | -
4-hydroxy-tetrahydrodipicolinate synthase | L-Aspartate 4-semialdehyde + Pyruvate <=> 4-hydroxy-tetrahydrodipicolinate + H2O + H+ | cytosol | - | 868170.3.2989.peg | -
4-hydroxy-tetrahydrodipicolinate reductase | 4-hydroxy-tetrahydrodipicolinate + H+ + NADH <=> H2O + NAD+ + 2,3,4,5-Tetrahydrodipicolinate | cytosol | - | 868170.3.62.peg | -
tetrahydrodipicolinate succinylase | H2O + Succinyl-CoA + 2,3,4,5-Tetrahydrodipicolinate => CoA + N-Succinyl-2-L-amino-6-oxoheptanedioate | cytosol | 2.3.1.117 | 868170.3.204.peg | -
N-acetyl-L,L-diaminopimelate deacetylase | H2O + N6-Acetyl-LL-2,6-diaminoheptanedioate <=> LL-2,6-Diaminoheptanedioate + Acetate | cytosol | 3.5.1.47 | 868170.3.4489_17.peg | -
diaminopimelate epimerase | LL-2,6-Diaminoheptanedioate <=> meso-2,6-Diaminoheptanedioate | cytosol | 5.1.1.7 | WP_001160654.1 or ECDEC8A_RS05840 | -
diaminopimelate decarboxylase | meso-2,6-Diaminoheptanedioate + H+ => CO2 + L-lysine | cytosol | 4.1.1.20 | 868170.3.2635_21.peg | -
HMR 6975 | S-Adenosyl-L-methionine + Peptidyl-L-lysine => Protein N6-Methyl-L-Lysine + S-Adenosyl-L-homocysteine | cytosol | 2.1.1.43 | ECDEC8A_RS13680 | -
S-Adenosyl-L-Methionine:Cytochrome-C-L-Lysine N6-Methyltransferase | Protein N6-Methyl-L-Lysine + S-Adenosyl-L-methionine => Protein N6,N6-dimethyl-L-lysine + S-Adenosyl-L-homocysteine | cytosol | 2.1.1.43 | ECDEC8A_RS13680 | -
succinyl-diaminopimelate desuccinylase | H2O + N-Succinyl-LL-2,6-diaminoheptanedioate => LL-2,6-Diaminoheptanedioate + Succinate | cytosol | 3.5.1.18 | 868170.3.2980.peg | -

Subsystem: Lysine metabolism